AGORA2 Escherichia coli KTE72: Phenylpropanoid biosynthesis
Organism: Escherichia coli KTE72
4 reactions and 2 genes.

1. Coniferyl aldehyde:NADP oxidoreductase
   Coniferaldehyde + H2O + NADP+ <=> Ferulate + 2 H+ + NADPH  (cytosol)
   Genes: WP_001313766.1 or A1UG_RS14705

2. Coniferyl aldehyde:NAD oxidoreductase
   Coniferaldehyde + H2O + NAD+ <=> Ferulate + 2 H+ + NADH  (cytosol)
   Genes: A1UG_RS14705 or WP_001313766.1

3. sinapoyl aldehyde:NADP oxidoreductase
   H2O + NADP+ + Sinapaldehyde <=> 2 H+ + NADPH + Sinapate  (cytosol)
   Genes: WP_001313766.1 or A1UG_RS14705

4. sinapoyl aldehyde:NAD oxidoreductase
   H2O + NAD+ + Sinapaldehyde <=> 2 H+ + NADH + Sinapate  (cytosol)
   Genes: A1UG_RS14705 or WP_001313766.1

Genes: WP_001313766.1, A1UG_RS14705